# Biosynthesis of amino acids - Helicobacter pylori 2018
KEGG pathway hpw01230
Organism: Helicobacter pylori 2018 (Prokaryotes > Bacteria > Campylobacterota > Helicobacter)
Derived from the reference map by orthology, which does not show that the pathway is active here.
Class: Pathway map

[Shikimate pathway, phosphoenolpyruvate + erythrose-4P => chorismate (module M00022, complete in this genome)]
1) Phosphoenolpyruvate + D-Erythrose 4-phosphate => 2-Dehydro-3-deoxy-D-arabino-heptonate 7-phosphate. Phosphoenolpyruvate + D-Erythrose 4-phosphate + H2O <=> 2-Dehydro-3-deoxy-D-arabino-heptonate 7-phosphate + Orthophosphate (R01826, EC 2.5.1.54). Catalysed by 3-deoxy-7-phosphoheptulonate synthase: hp2018_0142.
2) 2-Dehydro-3-deoxy-D-arabino-heptonate 7-phosphate => 3-Dehydroquinate. 2-Dehydro-3-deoxy-D-arabino-heptonate 7-phosphate <=> 3-Dehydroquinate + Orthophosphate (R03083, EC 4.2.3.4). Catalysed by 3-dehydroquinate synthase: aroB (hp2018_0293).
3) 3-Dehydroquinate => 3-Dehydroshikimate. 3-Dehydroquinate <=> 3-Dehydroshikimate + H2O (R03084, EC 4.2.1.10). Catalysed by 3-dehydroquinate dehydratase II: aroD (hp2018_0416).
4) 3-Dehydroshikimate => Shikimate. Shikimate + NADP+ <=> 3-Dehydroshikimate + NADPH + H+ (R02413, EC 1.1.1.25). Catalysed by shikimate dehydrogenase: aroE (hp2018_1212).
5) Shikimate => Shikimate 3-phosphate. ATP + Shikimate <=> ADP + Shikimate 3-phosphate (R02412, EC 2.7.1.71). Catalysed by shikimate kinase: arok (hp2018_0165).
6) Shikimate 3-phosphate => 5-O-(1-Carboxyvinyl)-3-phosphoshikimate. Phosphoenolpyruvate + Shikimate 3-phosphate <=> Orthophosphate + 5-O-(1-Carboxyvinyl)-3-phosphoshikimate (R03460, EC 2.5.1.19). Catalysed by 3-phosphoshikimate 1-carboxyvinyltransferase: hp2018_1009.
7) 5-O-(1-Carboxyvinyl)-3-phosphoshikimate => Chorismate. 5-O-(1-Carboxyvinyl)-3-phosphoshikimate <=> Chorismate + Orthophosphate (R01714, EC 4.2.3.5). Catalysed by chorismate synthase: aroC (hp2018_0654).

[Tryptophan biosynthesis, chorismate => tryptophan (module M00023, complete in this genome)]
1) Chorismate => Anthranilate. Chorismate + Ammonia <=> Anthranilate + Pyruvate + H2O (R00985, EC 4.1.3.27). Catalysed by anthranilate synthase component I: trpE (hp2018_1246); anthranilate synthase component II: trpG (hp2018_1245). Alternatively: Chorismate + L-Glutamine <=> Anthranilate + Pyruvate + L-Glutamate (R00986, EC 4.1.3.27). Catalysed by anthranilate synthase component I: trpE; anthranilate synthase component II: trpG.
2) Anthranilate => N-(5-Phospho-D-ribosyl)anthranilate. N-(5-Phospho-D-ribosyl)anthranilate + Diphosphate <=> Anthranilate + 5-Phospho-alpha-D-ribose 1-diphosphate (R01073, EC 2.4.2.18). Catalysed by anthranilate phosphoribosyltransferase: trpD (hp2018_1244).
3) N-(5-Phospho-D-ribosyl)anthranilate <=> 1-(2-Carboxyphenylamino)-1-deoxy-D-ribulose 5-phosphate (R03509, EC 5.3.1.24). Catalysed by indole-3-glycerol phosphate synthase / phosphoribosylanthranilate isomerase: trpC (hp2018_1243).
4) 1-(2-Carboxyphenylamino)-1-deoxy-D-ribulose 5-phosphate => Indoleglycerol phosphate. 1-(2-Carboxyphenylamino)-1-deoxy-D-ribulose 5-phosphate <=> Indoleglycerol phosphate + CO2 + H2O (R03508, EC 4.1.1.48). Catalysed by indole-3-glycerol phosphate synthase: hp2018_0286; indole-3-glycerol phosphate synthase / phosphoribosylanthranilate isomerase: trpC.
5) Indoleglycerol phosphate => L-Tryptophan. L-Serine + Indoleglycerol phosphate <=> L-Tryptophan + D-Glyceraldehyde 3-phosphate + H2O (R02722, EC 4.2.1.20). Catalysed by tryptophan synthase alpha chain: trpA (hp2018_1241); tryptophan synthase beta chain: trpB (hp2018_1242).

[Threonine biosynthesis, aspartate => homoserine => threonine (module M00018, complete in this genome)]
1) L-Aspartate => 4-Phospho-L-aspartate. ATP + L-Aspartate <=> ADP + 4-Phospho-L-aspartate (R00480, EC 2.7.2.4). Catalysed by aspartate kinase: lysC (hp2018_1188).
2) 4-Phospho-L-aspartate => L-Aspartate 4-semialdehyde. L-Aspartate 4-semialdehyde + Orthophosphate + NADP+ <=> 4-Phospho-L-aspartate + NADPH + H+ (R02291, EC 1.2.1.11). Catalysed by aspartate-semialdehyde dehydrogenase: hp2018_1151.
3) L-Aspartate 4-semialdehyde => L-Homoserine. L-Homoserine + NAD+ <=> L-Aspartate 4-semialdehyde + NADH + H+ (R01773, EC 1.1.1.3). Catalysed by homoserine dehydrogenase: metL (hp2018_0806). Alternatively: L-Homoserine + NADP+ <=> L-Aspartate 4-semialdehyde + NADPH + H+ (R01775, EC 1.1.1.3). Catalysed by homoserine dehydrogenase: metL.
4) L-Homoserine => O-Phospho-L-homoserine. ATP + L-Homoserine <=> ADP + O-Phospho-L-homoserine (R01771, EC 2.7.1.39). Catalysed by homoserine kinase: thrB (hp2018_0404).
5) O-Phospho-L-homoserine => L-Threonine. O-Phospho-L-homoserine + H2O <=> L-Threonine + Orthophosphate (R01466, EC 4.2.3.1). Catalysed by threonine synthase: thrC (hp2018_0106).

[Pentose phosphate pathway, non-oxidative phase, fructose-6P => ribose-5P (module M00007, complete in this genome)]
1) D-Fructose 6-phosphate + D-Glyceraldehyde 3-phosphate <=> D-Erythrose 4-phosphate + D-Xylulose 5-phosphate (R01067, EC 2.2.1.1). Catalysed by transketolase: tktA (hp2018_0365).
2) D-Erythrose 4-phosphate + D-Fructose 6-phosphate <=> Sedoheptulose 7-phosphate + D-Glyceraldehyde 3-phosphate. Sedoheptulose 7-phosphate + D-Glyceraldehyde 3-phosphate <=> D-Erythrose 4-phosphate + D-Fructose 6-phosphate (R08575, EC 2.2.1.2). Catalysed by transaldolase: tal (hp2018_1431).
3) Sedoheptulose 7-phosphate + D-Glyceraldehyde 3-phosphate <=> D-Ribose 5-phosphate + D-Xylulose 5-phosphate (R01641, EC 2.2.1.1). Catalysed by transketolase: tktA.
4) D-Xylulose 5-phosphate <=> D-Ribulose 5-phosphate. D-Ribulose 5-phosphate <=> D-Xylulose 5-phosphate (R01529, EC 5.1.3.1). Catalysed by ribulose-phosphate 3-epimerase: rpe (hp2018_1487).
5) D-Ribulose 5-phosphate <=> D-Ribose 5-phosphate. D-Ribose 5-phosphate <=> D-Ribulose 5-phosphate (R01056, EC 5.3.1.6). Catalysed by ribose 5-phosphate isomerase B: hp2018_0563.

[Citrate cycle, first carbon oxidation, oxaloacetate => 2-oxoglutarate (module M00010, complete in this genome)]
1) Oxaloacetate + Acetyl-CoA => Citrate. Citrate + CoA <=> Acetyl-CoA + H2O + Oxaloacetate (R00351, EC 2.3.3.1). Catalysed by citrate synthase: hp2018_0030.
2) Citrate => Isocitrate. Citrate <=> cis-Aconitate + H2O (R01325, EC 4.2.1.3). Catalysed by aconitate hydratase 2 / 2-methylisocitrate dehydratase: hp2018_0763. Then: Isocitrate <=> cis-Aconitate + H2O (R01900, EC 4.2.1.3). Catalysed by aconitate hydratase 2 / 2-methylisocitrate dehydratase: hp2018_0763. Alternatively: Citrate <=> Isocitrate (R01324, EC 4.2.1.3). Catalysed by aconitate hydratase 2 / 2-methylisocitrate dehydratase: hp2018_0763.
3) Isocitrate => 2-Oxoglutarate. Isocitrate + NADP+ <=> Oxalosuccinate + NADPH + H+ (R01899, EC 1.1.1.42). Catalysed by isocitrate dehydrogenase: icd (hp2018_0031). Then: Oxalosuccinate <=> 2-Oxoglutarate + CO2 (R00268, EC 1.1.1.42). Catalysed by isocitrate dehydrogenase: icd. Alternatively: Isocitrate + NADP+ <=> 2-Oxoglutarate + CO2 + NADPH + H+ (R00267, EC 1.1.1.42). Catalysed by isocitrate dehydrogenase: icd.

[Cysteine biosynthesis, serine => cysteine (module M00021, complete in this genome)]
1) L-Serine => O-Acetyl-L-serine. L-Serine + Acetyl-CoA <=> O-Acetyl-L-serine + CoA (R00586, EC 2.3.1.30). Catalysed by serine O-acetyltransferase: cysE (hp2018_1171).
2) O-Acetyl-L-serine + Hydrogen sulfide => L-Cysteine. O-Acetyl-L-serine + Hydrogen sulfide <=> L-Cysteine + Acetate (R00897, EC 2.5.1.47). Catalysed by cysteine synthase: hp2018_0116.

[Lysine biosynthesis, succinyl-DAP pathway, aspartate => lysine (module M00016, partly present)]
1) L-Aspartate => 4-Phospho-L-aspartate. Reaction R00480 (lysC), as in step 1 of module M00018.
2) 4-Phospho-L-aspartate => L-Aspartate 4-semialdehyde. Reaction R02291 (hp2018_1151), as in step 2 of module M00018.
3) L-Aspartate 4-semialdehyde => (2S,4S)-4-Hydroxy-2,3,4,5-tetrahydrodipicolinate. L-Aspartate 4-semialdehyde + Pyruvate <=> (2S,4S)-4-Hydroxy-2,3,4,5-tetrahydrodipicolinate + H2O (R10147, EC 4.3.3.7). Catalysed by 4-hydroxy-tetrahydrodipicolinate synthase: dapA (hp2018_0440).
4) (2S,4S)-4-Hydroxy-2,3,4,5-tetrahydrodipicolinate => 2,3,4,5-Tetrahydrodipicolinate. 2,3,4,5-Tetrahydrodipicolinate + NAD+ + H2O <=> (2S,4S)-4-Hydroxy-2,3,4,5-tetrahydrodipicolinate + NADH + H+ (R04198, EC 1.17.1.8). Catalysed by 4-hydroxy-tetrahydrodipicolinate reductase: dapB (hp2018_0489). Alternatively: 2,3,4,5-Tetrahydrodipicolinate + NADP+ + H2O <=> (2S,4S)-4-Hydroxy-2,3,4,5-tetrahydrodipicolinate + NADPH + H+ (R04199, EC 1.17.1.8). Catalysed by 4-hydroxy-tetrahydrodipicolinate reductase: dapB.
5) 2,3,4,5-Tetrahydrodipicolinate => N-Succinyl-2-L-amino-6-oxoheptanedioate. Succinyl-CoA + 2,3,4,5-Tetrahydrodipicolinate + H2O <=> CoA + N-Succinyl-2-L-amino-6-oxoheptanedioate (R04365, EC 2.3.1.117). Catalysed by 2,3,4,5-tetrahydropyridine-2,6-dicarboxylate N-succinyltransferase: hp2018_0615.
6) N-Succinyl-2-L-amino-6-oxoheptanedioate => N-Succinyl-LL-2,6-diaminoheptanedioate. Reaction R04475. No gene is listed for this step.
7) N-Succinyl-LL-2,6-diaminoheptanedioate => LL-2,6-Diaminoheptanedioate. N-Succinyl-LL-2,6-diaminoheptanedioate + H2O <=> Succinate + LL-2,6-Diaminoheptanedioate (R02734, EC 3.5.1.18). Catalysed by succinyl-diaminopimelate desuccinylase: dapE (hp2018_0220).
8) LL-2,6-Diaminoheptanedioate <=> meso-2,6-Diaminoheptanedioate (R02735, EC 5.1.1.7). Catalysed by diaminopimelate epimerase: dapF (hp2018_0552).
9) meso-2,6-Diaminoheptanedioate => L-Lysine. meso-2,6-Diaminoheptanedioate <=> L-Lysine + CO2 (R00451, EC 4.1.1.20). Catalysed by diaminopimelate decarboxylase: hp2018_0300.

[Valine/isoleucine biosynthesis, pyruvate => valine / 2-oxobutanoate => isoleucine (module M00019, partly present)]
1) Pyruvate => (S)-2-Acetolactate. Reaction R00226. No gene is listed for this step.
2) (S)-2-Acetolactate <=> 3-Hydroxy-3-methyl-2-oxobutanoic acid (R05071, EC 1.1.1.86). Catalysed by ketol-acid reductoisomerase: ilvC (hp2018_0340).
3) 3-Hydroxy-3-methyl-2-oxobutanoic acid => (R)-2,3-Dihydroxy-3-methylbutanoate. (R)-2,3-Dihydroxy-3-methylbutanoate + NADP+ <=> 3-Hydroxy-3-methyl-2-oxobutanoic acid + NADPH + H+ (R04440, EC 1.1.1.86). Catalysed by ketol-acid reductoisomerase: ilvC.
- Alternative to steps 2-3: (S)-2-Acetolactate => (R)-2,3-Dihydroxy-3-methylbutanoate. (R)-2,3-Dihydroxy-3-methylbutanoate + NADP+ <=> (S)-2-Acetolactate + NADPH + H+ (R04439, EC 1.1.1.86). Catalysed by ketol-acid reductoisomerase: ilvC.
4) (R)-2,3-Dihydroxy-3-methylbutanoate => 3-Methyl-2-oxobutanoic acid. Reaction R04441. No gene is listed for this step.
5) 3-Methyl-2-oxobutanoic acid <=> L-Valine. L-Valine + 2-Oxoglutarate <=> 3-Methyl-2-oxobutanoic acid + L-Glutamate (R01214, EC 2.6.1.42). Catalysed by branched-chain amino acid aminotransferase: ilvE (hp2018_1404).
6) New starting compound: 2-Oxobutanoate => (S)-2-Aceto-2-hydroxybutanoate. Reaction R08648. No gene is listed for this step.
7) (S)-2-Aceto-2-hydroxybutanoate <=> (R)-3-Hydroxy-3-methyl-2-oxopentanoate (R05069, EC 1.1.1.86). Catalysed by ketol-acid reductoisomerase: ilvC.
8) (R)-3-Hydroxy-3-methyl-2-oxopentanoate => (R)-2,3-Dihydroxy-3-methylpentanoate. (R)-2,3-Dihydroxy-3-methylpentanoate + NADP+ <=> (R)-3-Hydroxy-3-methyl-2-oxopentanoate + NADPH + H+ (R05068, EC 1.1.1.86). Catalysed by ketol-acid reductoisomerase: ilvC.
9) (R)-2,3-Dihydroxy-3-methylpentanoate => (S)-3-Methyl-2-oxopentanoic acid. Reaction R05070. No gene is listed for this step.
10) (S)-3-Methyl-2-oxopentanoic acid <=> L-Isoleucine. L-Isoleucine + 2-Oxoglutarate <=> (S)-3-Methyl-2-oxopentanoic acid + L-Glutamate (R02199, EC 2.6.1.42). Catalysed by branched-chain amino acid aminotransferase: ilvE.

[Glycolysis, core module involving three-carbon compounds (module M00002, partly present)]
1) Glycerone phosphate <=> D-Glyceraldehyde 3-phosphate. D-Glyceraldehyde 3-phosphate <=> Glycerone phosphate (R01015, EC 5.3.1.1). Catalysed by triosephosphate isomerase (TIM): tpiA (hp2018_0201).
2) D-Glyceraldehyde 3-phosphate <=> 3-Phospho-D-glyceroyl phosphate. D-Glyceraldehyde 3-phosphate + Orthophosphate + NAD+ <=> 3-Phospho-D-glyceroyl phosphate + NADH + H+ (R01061, EC 1.2.1.12). Catalysed by glyceraldehyde 3-phosphate dehydrogenase (phosphorylating): hp2018_0906, hp2018_1309.
3) 3-Phospho-D-glyceroyl phosphate <=> 3-Phospho-D-glycerate. ATP + 3-Phospho-D-glycerate <=> ADP + 3-Phospho-D-glyceroyl phosphate (R01512, EC 2.7.2.3). Catalysed by phosphoglycerate kinase: pgk (hp2018_1308).
4) 3-Phospho-D-glycerate <=> 2-Phospho-D-glycerate. 2-Phospho-D-glycerate <=> 3-Phospho-D-glycerate (R01518, EC 5.4.2.12). Catalysed by 2,3-bisphosphoglycerate-independent phosphoglycerate mutase: pgm (hp2018_0958).
5) 2-Phospho-D-glycerate <=> Phosphoenolpyruvate. 2-Phospho-D-glycerate <=> Phosphoenolpyruvate + H2O (R00658, EC 4.2.1.11). Catalysed by enolase 1/2/3: eno (hp2018_0162).
6) Phosphoenolpyruvate => Pyruvate. Reaction R00200. No gene is listed for this step.

[Tyrosine biosynthesis, chorismate => HPP => tyrosine (module M00025, partly present)]
1) Chorismate <=> Prephenate (R01715, EC 5.4.99.5). Catalysed by chorismate mutase: hp2018_0301.
2) Prephenate => 3-(4-Hydroxyphenyl)pyruvate. Prephenate + NAD+ <=> 3-(4-Hydroxyphenyl)pyruvate + CO2 + NADH + H+ (R01728, EC 1.3.1.12). Catalysed by prephenate dehydrogenase: hp2018_1344.
3) 3-(4-Hydroxyphenyl)pyruvate => L-Tyrosine. L-Tyrosine + 2-Oxoglutarate <=> 3-(4-Hydroxyphenyl)pyruvate + L-Glutamate (R00734, EC 2.6.1.1). Catalysed by aspartate aminotransferase: hp2018_0661.

[Serine biosynthesis, glycerate-3P => serine (module M00020, partly present)]
1) 3-Phospho-D-glycerate <=> 3-Phosphonooxypyruvate. 3-Phospho-D-glycerate + NAD+ <=> 3-Phosphonooxypyruvate + NADH + H+ (R01513, EC 1.1.1.95). Catalysed by D-3-phosphoglycerate dehydrogenase / 2-oxoglutarate reductase: serA (hp2018_1013).
2) 3-Phosphonooxypyruvate <=> O-Phospho-L-serine. Reaction R04173. No gene is listed for this step.
3) O-Phospho-L-serine => L-Serine. O-Phospho-L-serine + H2O <=> L-Serine + Orthophosphate (R00582, EC 3.1.3.3). Catalysed by phosphoserine phosphatase: serB (hp2018_0643).

[Further reactions]
- L-Cystathionine => L-Homocysteine. L-Cystathionine + H2O <=> L-Homocysteine + Ammonia + Pyruvate (R01286, EC 4.4.1.13). Catalysed by cysteine-S-conjugate beta-lyase: hp2018_0115.
- L-Methionine => S-Adenosyl-L-methionine. Orthophosphate + Diphosphate + S-Adenosyl-L-methionine <=> ATP + L-Methionine + H2O (R00177, EC 2.5.1.6). Catalysed by S-adenosylmethionine synthetase: metK (hp2018_0204).
- S-Ribosyl-L-homocysteine => L-Homocysteine. S-Ribosyl-L-homocysteine <=> (S)-4,5-Dihydroxypentane-2,3-dione + L-Homocysteine (R01291, EC 4.4.1.21). Catalysed by S-ribosylhomocysteine lyase: luxS (hp2018_0114).
- L-Arginine => L-Ornithine + Urea. L-Arginine + H2O <=> L-Ornithine + Urea (R00551, EC 3.5.3.1). Catalysed by arginase: rocF (hp2018_1474).
- D-Fructose 1,6-bisphosphate <=> D-Glyceraldehyde 3-phosphate. D-Fructose 1,6-bisphosphate <=> Glycerone phosphate + D-Glyceraldehyde 3-phosphate (R01068, EC 4.1.2.13). Catalysed by fructose-bisphosphate aldolase, class II: hp2018_0183.
- (S)-1-Pyrroline-5-carboxylate => L-Proline. L-Proline + NADP+ <=> (S)-1-Pyrroline-5-carboxylate + NADPH + H+ (R01251, EC 1.5.1.2). Catalysed by pyrroline-5-carboxylate reductase: proC (hp2018_1116).
- Phenylpyruvate => L-Phenylalanine. L-Phenylalanine + 2-Oxoglutarate <=> Phenylpyruvate + L-Glutamate (R00694, EC 2.6.1.1). Catalysed by aspartate aminotransferase: hp2018_0661.
- D-Ribose 5-phosphate => 5-Phospho-alpha-D-ribose 1-diphosphate. ATP + D-Ribose 5-phosphate <=> AMP + 5-Phospho-alpha-D-ribose 1-diphosphate (R01049, EC 2.7.6.1). Catalysed by ribose-phosphate pyrophosphokinase: prsA (hp2018_0725).
- L-Aspartate <=> Oxaloacetate. L-Aspartate + 2-Oxoglutarate <=> Oxaloacetate + L-Glutamate (R00355, EC 2.6.1.1). Catalysed by aspartate aminotransferase: hp2018_0661.
- L-Glutamate => L-Glutamine. ATP + L-Glutamate + Ammonia <=> ADP + Orthophosphate + L-Glutamine (R00253, EC 6.3.1.2). Catalysed by glutamine synthetase: hp2018_0493.
- Glycine <=> L-Serine. 5,10-Methylenetetrahydrofolate + Glycine + H2O <=> Tetrahydrofolate + L-Serine (R00945, EC 2.1.2.1). Catalysed by glycine hydroxymethyltransferase: glyA (hp2018_0192).
- L-Serine => Pyruvate. L-Serine <=> Pyruvate + Ammonia (R00220, EC 4.3.1.17). Catalysed by L-serine dehydratase: hp2018_0140.
- (S)-1-Pyrroline-5-carboxylate => L-Proline. L-Proline + NAD+ <=> (S)-1-Pyrroline-5-carboxylate + NADH + H+ (R01248, EC 1.5.1.2). Catalysed by pyrroline-5-carboxylate reductase: proC.
- O-Phospho-L-serine => L-Cysteine. O-Phospho-L-serine + Hydrogen sulfide <=> L-Cysteine + Orthophosphate (R07274, EC 2.5.1.47). Catalysed by cysteine synthase: hp2018_0116.
- L-Leucine <=> 4-Methyl-2-oxopentanoate. L-Leucine + 2-Oxoglutarate <=> 4-Methyl-2-oxopentanoate + L-Glutamate (R01090, EC 2.6.1.42). Catalysed by branched-chain amino acid aminotransferase: ilvE.

[Modules complete in this genome]
- Cysteine biosynthesis, serine => cysteine (M00021)
- Shikimate pathway, phosphoenolpyruvate + erythrose-4P => chorismate (M00022)
- Tryptophan biosynthesis, chorismate => tryptophan (M00023)
- Citrate cycle, first carbon oxidation, oxaloacetate => 2-oxoglutarate (M00010)
- PRPP biosynthesis, ribose-5P => PRPP (M00005)
- Pentose phosphate pathway, non-oxidative phase, fructose-6P => ribose-5P (M00007)
- Threonine biosynthesis, aspartate => homoserine => threonine (M00018)
